Cardiolipin Biosynthesis CL(13:0/i-14:0/18:2(9Z,11Z)/19:0) (SMP0624763)

Organism: Rattus norvegicus
Category: Metabolite Pathway / Metabolic
Propagated by homology from SMP0197471

Summary:
Cardiolipin (CL) is an important component of the inner mitochondrial membrane where it constitutes about 20% of the total lipid composition. It is essential for the optimal function of numerous enzymes that are involved in mitochondrial energy metabolism (Wikipedia). Cardiolipin biosynthesis occurs mainly in the mitochondria, but there also exists an alternative synthesis route for CDP-diacylglycerol that takes place in the endoplasmic reticulum. This second route may supplement this pathway. All membrane-localized enzymes are coloured dark green in the image. First, dihydroxyacetone phosphate (or glycerone phosphate) from glycolysis is used by the cytosolic enzyme glycerol-3-phosphate dehydrogenase [NAD(+)] to synthesize sn-glycerol 3-phosphate. Second, the mitochondrial outer membrane enzyme glycerol-3-phosphate acyltransferase esterifies an acyl-group to the sn-1 position of sn-glycerol 3-phosphate to form 1-acyl-sn-glycerol 3-phosphate (lysophosphatidic acid or LPA). Third, the enzyme 1-acyl-sn-glycerol-3-phosphate acyltransferase converts LPA into phosphatidic acid (PA or 1,2-diacyl-sn-glycerol 3-phosphate) by esterifying an acyl-group to the sn-2 position of the glycerol backbone. PA is then transferred to the inner mitochondrial membrane to continue cardiolipin synthesis. Fourth, magnesium-dependent phosphatidate cytidylyltransferase catalyzes the conversion of PA into CDP-diacylglycerol. Fifth, CDP-diacylglycerol--glycerol-3-phosphate 3-phosphatidyltransferase synthesizes phosphatidylglycerophosphate (PGP). Sixth, phosphatidylglycerophosphatase and protein-tyrosine phosphatase dephosphorylates PGP to form phosphatidylglycerol (PG). Last, cardiolipin synthase catalyzes the synthesis of cardiolipin by transferring a phosphatidyl group from a second CDP-diacylglycerol to PG. It requires a divalent metal cation cofactor.

References:
PMID 15057822, PMID 22673903, PMID 15489334, PMID 15632090